Ubiquinone and other terpenoid-quinone biosynthesis in Bifidobacterium angulatum DSM 20098
Subsystem of AGORA 1.03 Bifidobacterium angulatum DSM 20098, a genome-scale metabolic model of Bifidobacterium angulatum DSM 20098. It holds 3 reactions and 2 genes.

- 1,4-Dihydroxy-2-naphthoate + Phytyl diphosphate <=> CO2 + Demethylphylloquinone + H+ + Diphosphate in the cytosol. 1,4-dihydroxy-2-naphthoate octaprenyltransferase (EC 2.5.1.74), encoded by 518635.5.peg.162.
- 1,4-Dihydroxy-2-naphthoate + H+ + all-trans-Octaprenyl diphosphate => 2-Demethylmenaquinol 8 + CO2 + Diphosphate in the cytosol. 1,4-dihydroxy-2-naphthoate octaprenyltransferase (EC 2.5.1.74), encoded by 518635.5.peg.162.
- 2-Octaprenylphenol + H+ + NADPH + O2 => 2-Octaprenyl-6-hydroxyphenol + H2O + NADP+ in the cytosol. R04987, encoded by 518635.5.peg.23.

Genes: 518635.5.peg.162, 518635.5.peg.23